One subsystem of KBase model GCF_000970305.1, a genome-scale metabolic model of Methanosarcina barkeri 3: 5 reactions and 2 genes.
The model file names no subsystems; reactions are grouped by the subsystem or pathway that their identifiers have in BiGG, VMH, KEGG or MetaCyc, so a group may be only a fragment of its pathway.

reaction | equation | compartment | EC | gene rule | PMID
Undecaprenyl-diphospho-N-acetylmuramoyl-(N-acetylglucosamine)-L-alanyl-gamma-D-glutamyl-L-lysyl-D-alanyl-D-alanine:ammonia ligase (ADP-forming) | ATP + NH3 + Undecaprenyl-diphospho-N-acetylmuramoyl-(N-acetylglucosamine)-L-alanyl-gamma-D-glutamyl-L-lysyl-D-alanyl-D-alanine → ADP + Phosphate + H+ + Undecaprenyl-diphospho-N-acetylmuramoyl-(N-acetylglucosamine)-L-alanyl-D-isoglutaminyl-L-lysyl-D-alanyl-D-alanine | cytosol | 6.3.5.- | glnA [MSBR3_RS17125] and MSBR3_RS05740 | -
Undecaprenyl-diphosphate phosphohydrolase | H2O + Bactoprenyl diphosphate → Phosphate + 2 H+ + Undecaprenylphosphate | cytosol | 3.6.1.27 | - | -
UDP-N-acetylmuramoyl-L-alanyl-gamma-D-glutamyl-meso-2,6-diaminopimeloyl-D-alanyl-D-alanine:undecaprenyl-phosphate phospho-N-acetylmuramoyl-pentapeptide-transferase | Undecaprenylphosphate + UDP-N-acetylmuramoyl-L-alanyl-D-glutamyl-6-carboxy-L-lysyl-D-alanyl- D-alanine → UMP + Undecaprenyl-diphospho-N-acetylmuramoyl-L-alanyl-D-glutamyl-meso-2-6-diaminopimeloyl-D-alanyl-D-alanine | cytosol | 2.7.8.13 | - | -
UDP-N-acetyl-D-glucosamine:undecaprenyl-diphospho-N-acetylmuramoyl-L-alanyl-gamma-D-glutamyl-meso-2,6-diaminopimeloyl-D-alanyl-D-alanine 4-beta-N-acetylglucosaminlytransferase | UDP-N-acetylglucosamine + Undecaprenyl-diphospho-N-acetylmuramoyl-L-alanyl-D-glutamyl-meso-2-6-diaminopimeloyl-D-alanyl-D-alanine → UDP + Undecaprenyl-diphospho-N-acetylmuramoyl--N-acetylglucosamine-L-ala-D-glu-meso-2-6-diaminopimeloyl-D-ala-D-ala | cytosol | 2.4.1.227 | - | -
Undecaprenyl-diphospho-N-acetylmuramoyl-(N-acetylglucosamine)- | ATP + NH3 + Undecaprenyl-diphospho-N-acetylmuramoyl--N-acetylglucosamine-L-ala-D-glu-meso-2-6-diaminopimeloyl-D-ala-D-ala → ADP + Phosphate + H+ + Undecaprenyl-diphospho-N-acetylmuramoyl-(N-acetylglucosamine)-L-alanyl-D-glutaminyl-meso-2,6-diaminopimeloyl-D-alanyl-D-alanine | cytosol | 6.3.1.2 | glnA [MSBR3_RS17125] and MSBR3_RS05740 | -

Subsystem: Peptidoglycan biosynthesis